One subsystem of Gut microbiome atlas model msp_0785, a genome-scale metabolic model of Collinsella tanakaei (metagenomic species pangenome msp_0785): 9 reactions.
The model file names no subsystems; reactions are grouped by the subsystem or pathway that their identifiers have in BiGG, VMH, KEGG or MetaCyc, so a group may be only a fragment of its pathway.

- NADP + 5-10-Methylenetetrahydrofolate <=> NADPH + 5-10-Methenyltetrahydrofolate in the cytosol. 5,10-methylenetetrahydrofolate:NADP+ oxidoreductase (EC 1.5.1.5), no gene assigned.
- H2O + 5-10-Methenyltetrahydrofolate <=> H+ + 10-Formyltetrahydrofolate in the cytosol. 5,10-Methenyltetrahydrofolate 5-hydrolase(decyclizing) (EC 3.5.4.9, 6.3.4.3), no gene assigned.
- 10-Formyltetrahydrofolate + L-Methionyl-tRNA => H+ + Tetrahydrofolate + N-Formylmethionyl-tRNA in the cytosol. 10-Formyltetrahydrofolate:L-methionyl-tRNA N-formyltransferase (EC 2.1.2.9), no gene assigned.
- ATP + Formate + Tetrahydrofolate => ADP + Phosphate + 10-Formyltetrahydrofolate in the cytosol. Formate:tetrahydrofolate ligase (ADP-forming) (EC 3.5.4.9, 6.3.4.3), no gene assigned.
- 2 NAD + Tetrahydrofolate <=> 2 NADH + 2 H+ + Folate in the cytosol. 5,6,7,8-Tetrahydrofolate:NAD+ oxidoreductase (EC 1.5.1.3), no gene assigned.
- H2O + 5-10-Methenyltetrahydrofolate + GAR => 2 H+ + Tetrahydrofolate + N-Formyl-GAR in the cytosol. rxn03005 (EC 2.1.2.2), no gene assigned.
- NADPH + H+ + 5-10-Methylenetetrahydrofolate => NADP + 5-Methyltetrahydrofolate in the cytosol. 5-methyltetrahydrofolate:NADP+ oxidoreductase (EC 1.5.1.20, 1.7.99.5), no gene assigned.
- ATP + 5-Formyltetrahydrofolate => ADP + Phosphate + 5-10-Methenyltetrahydrofolate in the cytosol. 5-Formyltetrahydrofolate cyclo-ligase (ADP-forming) (EC 6.3.3.2), no gene assigned.
- NADH + H+ + 5-10-Methylenetetrahydrofolate => NAD + 5-Methyltetrahydrofolate in the cytosol. 5-methyltetrahydrofolate:NAD+ oxidoreductase (EC 1.5.1.20), no gene assigned.

Subsystem: One carbon pool by folate